EMBL GEMs Bdellovibrio bacteriovorus R0: Transport
Organism: Bdellovibrio bacteriovorus R0
41 reactions and 24 genes.
The model file names no subsystems; reactions are grouped by the subsystem or pathway that their identifiers have in BiGG, VMH, KEGG or MetaCyc, so a group may be only a fragment of its pathway.

- H+ [extracellular space] + 2-Phosphoglycolate [extracellular space] <-> 2-Phosphoglycolate [cytosol] + H+ [cytosol]. 2 Phosphoglycolate transport inout via proton symport, no gene assigned.
- 5-Methylthio-D-ribose [extracellular space] + H+ [extracellular space] <-> 5-Methylthio-D-ribose [cytosol] + H+ [cytosol]. 5 Methylthio D ribose transport inout via proton symport, no gene assigned.
- ATP [cytosol] + H2O [cytosol] + L-Alanine [extracellular space] -> ADP [cytosol] + L-Alanine [cytosol] + H+ [cytosol] + Phosphate [cytosol]. L-alanine transport via ABC system, encoded by WP_061833751.1 and WP_061833752.1 and WP_061833753.1 and WP_061833754.1 and WP_061833755.1.
- L-Asparagine [extracellular space] + H+ [extracellular space] <-> L-Asparagine [cytosol] + H+ [cytosol]. L asparagine reversible transport via proton symport, no gene assigned.
- Calcium [cytosol] + H+ [extracellular space] <-> H+ [cytosol] + Calcium [extracellular space]. Calcium transport inout via proton antiporter, no gene assigned.
- Cadmium [cytosol] + H+ [extracellular space] + Potassium [extracellular space] -> H+ [cytosol] + Potassium [cytosol] + Cadmium [extracellular space]. Cadminum transport out via antiport, encoded by WP_061835571.1.
- Citrate [extracellular space] + H+ [extracellular space] + Nickel [extracellular space] -> Citrate [cytosol] + H+ [cytosol] + Nickel [cytosol]. Citrate transport in via Ni complex, no gene assigned.
- Co2+ [cytosol] <-> Co2+ [extracellular space]. Cobalt (Co+2) transport via diffusion (extracellular to cytoplasm), encoded by WP_061836588.1.
- Cytosine [extracellular space] + H+ [extracellular space] -> Cytosine [cytosol] + H+ [cytosol]. Cytosine transport in via proton symport, no gene assigned.
- ATP [cytosol] + Cu2+ [cytosol] + H2O [cytosol] -> ADP [cytosol] + H+ [cytosol] + Phosphate [cytosol] + Cu2+ [extracellular space]. Copper export via ATPase (EC 3.6.3.4), encoded by WP_061835560.1.
- ATP [cytosol] + H2O [cytosol] + Cys-Gly [extracellular space] -> ADP [cytosol] + Cys-Gly [cytosol] + H+ [cytosol] + Phosphate [cytosol]. Dipeptide transport via ABC system  cgly, encoded by WP_061834602.1 and WP_061835589.1 and WP_061835593.1 and WP_081111842.1.
- H+ [extracellular space] + D-Serine [extracellular space] <-> H+ [cytosol] + D-Serine [cytosol]. D-serine transport via proton symport, no gene assigned.
- ATP [cytosol] + H2O [cytosol] + Fe2+ [extracellular space] -> ADP [cytosol] + Fe2+ [cytosol] + H+ [cytosol] + Phosphate [cytosol]. Iron (II) transport via ABC system, encoded by WP_061833160.1 or WP_061835945.1 or WP_096000914.1.
- Fumarate [extracellular space] + H+ [extracellular space] <-> Fumarate [cytosol] + H+ [cytosol]. Fumarate reversible transport via symport, encoded by WP_061834374.1.
- Phosphoenolpyruvate [cytosol] + Galactitol [extracellular space] -> Galactitol 1-phosphate [cytosol] + Pyruvate [cytosol]. Galactitol transport via PEP:Pyr PTS, no gene assigned.
- ATP [cytosol] + H2O [cytosol] + Beta-1,3/1,4-glucan (Barley, n=6, Glc beta1->3,4 Glc) [extracellular space] -> ADP [cytosol] + H+ [cytosol] + Phosphate [cytosol] + Beta-1,3/1,4-glucan (Barley, n=6, Glc beta1->3,4 Glc) [cytosol]. Glucan transport via ATP transporter, no gene assigned.
- ATP [cytosol] + H2O [cytosol] + Beta-1,3/1,4-glucan (Barley, n=4, Glc beta1->3,4 Glc) [extracellular space] -> ADP [cytosol] + H+ [cytosol] + Phosphate [cytosol] + Beta-1,3/1,4-glucan (Barley, n=4, Glc beta1->3,4 Glc) [cytosol]. Glucan transport via ATP transporter, no gene assigned.
- L-Glutamate [extracellular space] + H+ [extracellular space] <-> L-Glutamate [cytosol] + H+ [cytosol]. L glutamate transport via proton symport  reversible, encoded by WP_061833065.1.
- L-Glutamate [extracellular space] + Sodium [extracellular space] -> L-Glutamate [cytosol] + Sodium [cytosol]. Na+/glutamate symport, encoded by WP_061833065.1.
- Glycerol 3-phosphate [extracellular space] + H+ [extracellular space] -> Glycerol 3-phosphate [cytosol] + H+ [cytosol]. Glycerol 3 phosphate transport in via proton symport, encoded by WP_061835624.1.
- ATP [cytosol] + H2O [cytosol] + L-Histidine [extracellular space] -> ADP [cytosol] + H+ [cytosol] + L-Histidine [cytosol] + Phosphate [cytosol]. L-histidine transport via ABC system (EC 3.6.3.21), no gene assigned.
- H+ [extracellular space] + 4-Hydroxyphenylacetate [extracellular space] <-> H+ [cytosol] + 4-Hydroxyphenylacetate [cytosol]. Ydroxyphenylacetate transport in via proton symporter, no gene assigned.
- ATP [cytosol] + H2O [cytosol] + L-Isoleucine [extracellular space] -> ADP [cytosol] + H+ [cytosol] + L-Isoleucine [cytosol] + Phosphate [cytosol]. L-isoleucine transport via ABC system, encoded by WP_061833751.1 and WP_061833752.1 and WP_061833753.1 and WP_061833754.1 and WP_061833755.1.
- ATP [cytosol] + H2O [cytosol] + L-Leucine [extracellular space] -> ADP [cytosol] + H+ [cytosol] + L-Leucine [cytosol] + Phosphate [cytosol]. L-leucine transport via ABC system, encoded by WP_061833751.1 and WP_061833752.1 and WP_061833753.1 and WP_061833754.1 and WP_061833755.1.
- H+ [extracellular space] + L-Malate [extracellular space] <-> H+ [cytosol] + L-Malate [cytosol]. L malate reversible transport via proton symport, encoded by WP_061834374.1.
- Magnesium [extracellular space] -> Magnesium [cytosol]. Magnesium transport in/out via permease (no H+), encoded by WP_061836588.1 or WP_061836869.1.
- Sodium [cytosol] + 2 H+ [extracellular space] -> 2 H+ [cytosol] + Sodium [extracellular space]. Sodium proton antiporter (H:NA is 2), encoded by WP_061833118.1.
- H+ [periplasm] + Undecaprenyl diphosphate galactose-rhamnose-mannose-abequose-acetyl [cytosol] -> H+ [cytosol] + Undecaprenyl diphosphate galactose-rhamnose-mannose-abequose-acetyl [periplasm]. O-antigen unit (O5) translocase, no gene assigned.
- Undecaprenyl diphosphate galactose-rhamnose-mannose-abequose-acetyl [periplasm] -> Undecaprenyl diphosphate galactose-rhamnose-mannose-abequose-acetyl [extracellular space]. O-antigen unit (O5) translocase, no gene assigned.
- Phthiocerol dimycocerosate A (Mtb) [cytosol] -> Phthiocerol dimycocerosate A (Mtb) [extracellular space]. Pdima translocase, no gene assigned.
- ATP [cytosol] + H2O [cytosol] + Phosphate [extracellular space] -> ADP [cytosol] + H+ [cytosol] + 2 Phosphate [cytosol]. Phosphate transport via ABC system (EC 3.6.3.27), encoded by WP_061835277.1.
- 3 Sodium [extracellular space] + Phosphate [extracellular space] -> 3 Sodium [cytosol] + Phosphate [cytosol]. Phosphate transport in/out via three Na+ symporter, encoded by WP_061835565.1.
- H2O [cytosol] + Sodium [cytosol] + Diphosphate [cytosol] -> H+ [cytosol] + 2 Phosphate [cytosol] + Sodium [extracellular space]. Inorganic diphosphatase (sodium translocation), encoded by WP_061835204.1.
- H+ [extracellular space] + O-Phospho-L-serine [extracellular space] <-> H+ [cytosol] + O-Phospho-L-serine [cytosol]. O Phospho L serine transport in via proton symport, no gene assigned.
- Quinate [extracellular space] <-> Quinate [periplasm]. QUINtex, encoded by WP_061834552.1.
- Sulfur [extracellular space] <-> Sulfur [cytosol]. Sulfur diffusion, spontaneous (no gene).
- H+ [extracellular space] + Thymine [extracellular space] <-> H+ [cytosol] + Thymine [cytosol]. Thymine transport inout via proton symport, no gene assigned.
- Phosphoenolpyruvate [cytosol] + Trehalose [extracellular space] -> Pyruvate [cytosol] + Alpha,alpha'-Trehalose 6-phosphate [cytosol]. Trehalose transport via PEP:Pyr PTS (EC 2.7.1.69), no gene assigned.
- H+ [extracellular space] + L-Tryptophan [extracellular space] <-> H+ [cytosol] + L-Tryptophan [cytosol]. L tryptophan reversible transport via proton symport, no gene assigned.
- ATP [cytosol] + H2O [cytosol] + L-Valine [extracellular space] -> ADP [cytosol] + H+ [cytosol] + Phosphate [cytosol] + L-Valine [cytosol]. L-valine transport via ABC system, encoded by WP_061833751.1 and WP_061833752.1 and WP_061833753.1 and WP_061833754.1 and WP_061833755.1.
- Zinc [cytosol] + H+ [extracellular space] + Potassium [extracellular space] -> H+ [cytosol] + Potassium [cytosol] + Zinc [extracellular space]. Zinc transport out via antiport, encoded by WP_061835571.1.

Genes: WP_061833751.1, WP_061833752.1, WP_061833753.1, WP_061833754.1, WP_061833755.1, WP_061835571.1, WP_061836588.1, WP_061835560.1, WP_061834602.1, WP_061835589.1, WP_061835593.1, WP_081111842.1, WP_061833160.1, WP_061835945.1, WP_096000914.1, WP_061834374.1, WP_061833065.1, WP_061835624.1, WP_061836869.1, WP_061833118.1, WP_061835277.1, WP_061835565.1, WP_061835204.1, WP_061834552.1